One subsystem of agita_genomic (mishakula-group/Dechloromonas_agitata_GSM), a genome-scale metabolic model of an organism or community that the file does not name: 3 reactions and 1 gene.

reaction | equation | compartment | EC | gene rule | PMID
4-hydroxy-4-methyl-2-oxoglutarate pyruvate-lyase (pyruvate-forming) | Parapyruvate <-> 2 Pyruvate-c0 | cytosol | 4.1.3.17 | NZ_KI912532_1_3464322_3464807 | -
4-carboxy-4-hydroxy-2-oxoadipate oxaloacetate-lyase (pyruvate-forming) | 4-Carboxy-4-hydroxy-2-oxoadipate <-> Pyruvate-c0 + Oxaloacetate-c0 | cytosol | 4.1.3.17 | NZ_KI912532_1_3464322_3464807 | -
4-oxalcitromalate aldolase | 4-oxalcitromalate-c0 <-> Pyruvate-c0 + Oxaloacetate-c0 | cytosol | 4.1.3.17 | NZ_KI912532_1_3464322_3464807 | -

Subsystem: 4-hydroxy-4-methyl-L-glutamate biosynthesis